Path2Models BMID000000140565: One carbon pool by folate
Organism: Yersinia enterocolitica subsp. palearctica serotype O:9 / biotype 3 (strain 105.5R(r))
26 reactions and 16 genes.
The model assigns no subsystems; reactions are grouped by the KEGG pathway of their KEGG reaction, so a group may be only a fragment of its pathway. Arrows are two-way because the pipeline did not curate directions.

1. 5,10-Methylenetetrahydrofolate:dUMP C-methyltransferase (MNXR5095_i), EC 2.1.1.45
   (6R)-5,10-methylenetetrahydrofolate + dUMP ⇌ dTMP + dihydrofolate(2-)  (intracellular)
   Genes: YE105_C0941

2. 5,6,7,8-tetrahydrofolate:NAD+ oxidoreductase (MNXR14705_i), EC 1.5.1.3
   H(+) + NADH(2-) + dihydrofolate(2-) ⇌ (6S)-5,6,7,8-tetrahydrofolate + NAD(+)  (intracellular)
   Genes: YE105_C0631

3. dihydrofolate:NAD+ oxidoreductase (MNXR14999_i), EC 1.5.1.3
   H(+) + NADH(2-) + folate ⇌ dihydrofolate(2-) + NAD(+)  (intracellular)
   Genes: YE105_C0631

4. 5,6,7,8-tetrahydrofolate:NADP+ oxidoreductase (MNXR1561_i), EC 1.5.1.3
   H(+) + dihydrofolate(2-) + NADPH ⇌ NADP(+) + (6S)-5,6,7,8-tetrahydrofolate  (intracellular)
   Genes: YE105_C0631

5. dihydrofolate:NADP+ oxidoreductase (MNXR2269_i), EC 1.5.1.3
   H(+) + NADPH + folate ⇌ dihydrofolate(2-) + NADP(+)  (intracellular)
   Genes: YE105_C0631

6. 5-methyltetrahydrofolate:NADP+ oxidoreductase (MNXR3645_i), EC 1.5.1.20, 1.7.99.5
   H(+) + (6R)-5,10-methylenetetrahydrofolate + NADPH ⇌ 5-methyltetrahydrofolate(2-) + NADP(+)  (intracellular)
   Genes: YE105_C0115

7. 5-Methyltetrahydrofolate:L-homocysteine S-methyltransferase (MNXR3495_i), EC 2.1.1.13, 2.1.1.14
   L-methionine zwitterion + (6S)-5,6,7,8-tetrahydrofolate ⇌ homocysteine zwitterion + 5-methyltetrahydrofolate(2-)  (intracellular)
   Genes: YE105_C3593 or YE105_C0249

8. 5-methyltetrahydrofolate:NAD+ oxidoreductase (MNXR3644_i), EC 1.5.1.20
   H(+) + NADH(2-) + (6R)-5,10-methylenetetrahydrofolate ⇌ 5-methyltetrahydrofolate(2-) + NAD(+)  (intracellular)
   Genes: YE105_C0115

9. 5-methyltetrahydrofolate:ferredoxin oxidoreductase (MNXR8683_i), EC 1.5.7.1
   2 H(+) + 2 reduced ferredoxin + (6R)-5,10-methylenetetrahydrofolate ⇌ 2 oxidized ferredoxin + 5-methyltetrahydrofolate(2-)  (intracellular)
   Genes: YE105_C0115

10. 5,6,7,8-tetrahydrofolate:NAD+ oxidoreductase (MNXR14706_i), EC 1.5.1.3
   2 H(+) + 2 NADH(2-) + folate ⇌ (6S)-5,6,7,8-tetrahydrofolate + 2 NAD(+)  (intracellular)
   Genes: YE105_C0631

11. 5,10-methylenetetrahydrofolate:NAD+ oxidoreductase (MNXR3643_i), EC 1.5.1.15, 1.5.1.5
   (6R)-5,10-methylenetetrahydrofolate + NAD(+) ⇌ NADH(2-) + (6R)-5,10-methenyltetrahydrofolate  (intracellular)
   Genes: YE105_C1205

12. R04326 (MNXR15637_i), EC 2.1.2.2
   H2O + N(1)-(5-phospho-D-ribosyl)glycinamide(1-) + (6R)-5,10-methenyltetrahydrofolate ⇌ 2 H(+) + N(2)-formyl-N(1)-(5-phospho-D-ribosyl)glycinamide(2-) + (6S)-5,6,7,8-tetrahydrofolate  (intracellular)
   Genes: YE105_C2386 or YE105_C2967

13. 10-Formyltetrahydrofolate:5'-phosphoribosylglycinamide formyltransferase (MNXR2551_i), EC 2.1.2.2
   H(+) + N(2)-formyl-N(1)-(5-phospho-D-ribosyl)glycinamide(2-) + (6S)-5,6,7,8-tetrahydrofolate ⇌ 10-formyltetrahydrofolate(2-) + N(1)-(5-phospho-D-ribosyl)glycinamide(1-)  (intracellular)
   Genes: YE105_C2386 or YE105_C2967 or YE105_C0304 or YE105_C2211

14. 10-Formyltetrahydrofolate:5'-phosphoribosyl-5-amino-4-imidazolecarboxamide formyltransferase (MNXR588_i), EC 2.1.2.3
   10-formyltetrahydrofolate(2-) + 5-amino-1-(5-phospho-D-ribosyl)imidazole-4-carboxamide(2-) ⇌ 5-formamido-1-(5-phospho-D-ribosyl)imidazole-4-carboxamide(2-) + (6S)-5,6,7,8-tetrahydrofolate  (intracellular)
   Genes: YE105_C0304 or YE105_C2211 or YE105_C2386 or YE105_C2967

15. 5,10-Methylenetetrahydrofolate:glycine hydroxymethyltransferase (MNXR2619_i), EC 2.1.2.1
   (6R)-5,10-methylenetetrahydrofolate + H2O + glycine ⇌ L-serine + (6S)-5,6,7,8-tetrahydrofolate  (intracellular)
   Genes: YE105_C3043 or YE105_C0869

16. S-aminomethyldihydrolipoylprotein:(6S)-tetrahydrofolate aminomethyltransferase (ammonia-forming) (MNXR55550_i), EC 2.1.2.10
   NH4(+) + dihydrolipoylprotein + (6R)-5,10-methylenetetrahydrofolate ⇌ (6S)-5,6,7,8-tetrahydrofolate + S(8)-aminomethyldihydrolipoylprotein  (intracellular)
   Genes: YE105_C0869 or YE105_C3043

17. 10-Formyltetrahydrofolate amidohydrolase (MNXR2317_i), EC 3.5.1.10
   H2O + 10-formyltetrahydrofolate(2-) ⇌ H(+) + formate + (6S)-5,6,7,8-tetrahydrofolate  (intracellular)
   Genes: YE105_C2290

18. Formate:tetrahydrofolate ligase (ADP-forming) (MNXR2319_i), EC 3.5.4.9, 6.3.4.3
   ATP + formate + (6S)-5,6,7,8-tetrahydrofolate ⇌ 10-formyltetrahydrofolate(2-) + ADP + phosphate  (intracellular)
   Genes: YE105_C2211 or YE105_C0304 or YE105_C2386 or YE105_C2967

19. 5,10-Methenyltetrahydrofolate 5-hydrolase (decyclizing) (MNXR3641_i), EC 3.5.4.9, 6.3.4.3
   H2O + (6R)-5,10-methenyltetrahydrofolate ⇌ H(+) + 10-formyltetrahydrofolate(2-)  (intracellular)
   Genes: YE105_C1205

20. 10-Formyltetrahydrofolate:L-methionyl-tRNA N-formyltransferase (MNXR55425_i), EC 2.1.2.9
   (6S)-5,6,7,8-tetrahydrofolate + N-formylmethionyl-tRNA(fMet) ⇌ 10-formyltetrahydrofolate(2-) + Met-tRNA(Met)  (intracellular)
   Genes: YE105_C3608

21. 5,6,7,8-tetrahydrofolate:NADP+ oxidoreductase (MNXR14707_i), EC 1.5.1.3
   2 H(+) + 2 NADPH + folate ⇌ 2 NADP(+) + (6S)-5,6,7,8-tetrahydrofolate  (intracellular)
   Genes: YE105_C0631

22. 5,10-methylenetetrahydrofolate:NADP+ oxidoreductase (MNXR3642_i), EC 1.5.1.5
   (6R)-5,10-methylenetetrahydrofolate + NADP(+) ⇌ (6R)-5,10-methenyltetrahydrofolate + NADPH  (intracellular)
   Genes: YE105_C1205

23. 5-Formyltetrahydrofolate cyclo-ligase (ADP-forming) (MNXR55443_i), EC 6.3.3.2
   H(+) + ATP + 5-Formyltetrahydrofolate ⇌ H(+) + (6R)-5,10-methenyltetrahydrofolate + ADP + phosphate  (intracellular)
   Genes: YE105_C0863

24. S-Aminomethyldihydrolipoylprotein:(6S)-tetrahydrofolate aminomethyltransferase (ammonia-forming) (MNXR55428_i), EC 2.1.2.10
   H2O + (6R)-5,10-methenyltetrahydrofolate ⇌ H(+) + 5-Formyltetrahydrofolate  (intracellular)
   Genes: YE105_C0869

25. 5-Formiminotetrahydrofolate:L-glutamate N-formiminotransferase (MNXR32839_i), EC 2.1.2.5, 4.3.1.4
   L-glutamate + 5-formimidoyltetrahydrofolate(2-) ⇌ N-formimidoyl-L-glutamate(1-) + (6S)-5,6,7,8-tetrahydrofolate  (intracellular)
   Genes: YE105_C1860

26. 5,10-Methylenetetrahydrofolate:D-alanine 2-hydroxymethyltransferase (MNXR14750_i), EC 2.1.2.7
   D-alanine zwitterion + (6R)-5,10-methylenetetrahydrofolate + H2O ⇌ 2-methylserine zwitterion + (6S)-5,6,7,8-tetrahydrofolate  (intracellular)
   Genes: YE105_C0869 or YE105_C3043

Genes: YE105_C2386, YE105_C2967, YE105_C0304, YE105_C2211, YE105_C0941, YE105_C3043, YE105_C0869, YE105_C3593, YE105_C0249, YE105_C2290, YE105_C0631, YE105_C0115, YE105_C1205, YE105_C0863, YE105_C3608, YE105_C1860